Butanoate metabolism in Helicobacter pylori HUP-B14
Subsystem of Path2Models BMID000000142666, a genome-scale metabolic model of Helicobacter pylori HUP-B14. It holds 5 reactions and 10 genes.
The model assigns no subsystems; reactions are grouped by the KEGG pathway of their KEGG reaction, so a group may be only a fragment of its pathway. Arrows are two-way because the pipeline did not curate directions.

reaction | equation | compartment | EC | gene rule | PMID
succinyl-CoA:acetoacetate CoA-transferase | acetoacetate + succinyl-CoA(5-) <-> acetoacetyl-CoA(4-) + succinate(2-) | intracellular | 2.8.3.5 | HPB14_03230 or HPB14_03235 | -
Acetyl-CoA:acetyl-CoA C-acetyltransferase | CoA + acetoacetyl-CoA(4-) <-> 2 acetyl-CoA(4-) | intracellular | 2.3.1.16, 2.3.1.9 | HPB14_03240 | -
pyruvate:ferredoxin 2-oxidoreductase (CoA-acetylating) | H(+) + CO(2) + reduced ferredoxin + acetyl-CoA(4-) <-> CoA + oxidized ferredoxin + pyruvate | intracellular | 1.2.7.-, 1.2.7.1 | HPB14_05185 or HPB14_05190 or HPB14_05195 or HPB14_05200 | -
Acetyl-CoA:formate C-acetyltransferase | CoA + pyruvate <-> acetyl-CoA(4-) + formate | intracellular | 1.97.1.4, 2.3.1.54 | HPB14_05185 or HPB14_05190 or HPB14_05195 or HPB14_05200 | -
Succinate:ubiquinone oxidoreductase | succinate(2-) + Ubiquinone <-> Ubiquinol + fumarate(2-) | intracellular | 1.3.5.1 | HPB14_00925 or HPB14_00930 or HPB14_00935 | -